One subsystem of GramPositive.modeltemplate (Tjmoutinho/Lactobacillus), a genome-scale metabolic model of Lactiplantibacillus plantarum WCFS1: 3 reactions and 3 genes.
The model file names no subsystems; reactions are grouped by the subsystem or pathway that their identifiers have in BiGG, VMH, KEGG or MetaCyc, so a group may be only a fragment of its pathway.

1. rxn03366, EC 1.2.1.-
   H2O + NADP + 5-(2'-Formylethyl)-4,6-dihydroxypicolinate <-> NADPH + 2 H+ + 5-(2'-Carboxyethyl)-4,6-dihydroxypicolinate  (cytosol)
   Genes: 220668_._9_._peg_._1132 or 220668_._9_._peg_._2160

2. rxn03365, EC 1.2.1.-
   H2O + NAD + 5-(2'-Formylethyl)-4,6-dihydroxypicolinate <-> NADH + 2 H+ + 5-(2'-Carboxyethyl)-4,6-dihydroxypicolinate  (cytosol)
   Genes: 220668_._9_._peg_._1132 or 220668_._9_._peg_._2160

3. Indole-3-acetamide amidohydrolase, EC 3.5.1.4
   H2O + Indole-3-acetamide -> NH3 + Indoleacetate  (cytosol)
   Genes: 220668_._9_._peg_._353

Subsystem: Tryptophan metabolism